One subsystem of pfal_PDHapi_KO (Chenmengpin/computational-biology), a genome-scale metabolic model of Plasmodium falciparum 3D7: 3 reactions and 2 genes.

1. 3-hydroxyacyl-CoAdehydratase(3-hydroxyisobutyryl-CoA)(mitochondria), EC 4.2.1.17
   2-Methylprop-2-enoyl-CoA + H2O → (S)-3-Hydroxyisobutyryl-CoA  (cytosol)
   Genes: PF3D7_1017200 or PF3D7_1425200

2. 3-hydroxyacyl-CoAdehydratase
   3-Methylbut-2-enoyl-CoA + H2O → 3-Hydroxyisovaleryl-CoA  (cytosol)
   Genes: PF3D7_1425200 or PF3D7_1017200

3. 2-Methylprop-2-enoyl-CoA(2-Methylbut-2-enoyl-CoA), EC 4.2.1.17
   trans-2-Methylbut-2-enoyl-CoA + H2O → (S)-3-Hydroxy-2-methylbutyryl-CoA  (cytosol)
   Genes: PF3D7_1425200 or PF3D7_1017200

Genes: PF3D7_1017200, PF3D7_1425200

Subsystem: Leucine, Isoleucine and Valine metabolism;Fatty acids elongation